Pathway: Glycolysis / Gluconeogenesis - Shewanella sp. YLB-09
KEGG pathway shey00010
Organism: Shewanella sp. YLB-09 (Prokaryotes > Bacteria > other Gammaproteobacteria > Shewanella)
Derived from the reference map by orthology, which does not show that the pathway is active here.
Only part of this genome's gene assignments is listed here.
Class: Metabolism > Carbohydrate metabolism

## Reactions
  3-Phospho-D-glyceroyl phosphate <=> 3-Phospho-D-glycerate. ATP + 3-Phospho-D-glycerate <=> ADP + 3-Phospho-D-glyceroyl phosphate (R01512, EC 2.7.2.3). Catalysed by phosphoglycerate kinase: pgk (FS418_05980).
  Phosphoenolpyruvate => Pyruvate. ATP + Pyruvate <=> ADP + Phosphoenolpyruvate (R00200, EC 2.7.1.40). Catalysed by pyruvate kinase: pyk (FS418_12825).
  Pyruvate + Thiamin diphosphate => 2-(alpha-Hydroxyethyl)thiamine diphosphate. Pyruvate + Thiamin diphosphate <=> 2-(alpha-Hydroxyethyl)thiamine diphosphate + CO2 (R00014, EC 1.2.4.1). Catalysed by pyruvate dehydrogenase E1 component: aceE (FS418_03545).
  2-(alpha-Hydroxyethyl)thiamine diphosphate + Enzyme N6-(lipoyl)lysine <=> [Dihydrolipoyllysine-residue acetyltransferase] S-acetyldihydrolipoyllysine + Thiamin diphosphate (R03270, EC 1.2.4.1). Catalysed by pyruvate dehydrogenase E1 component: aceE.
  Enzyme N6-(dihydrolipoyl)lysine <=> Enzyme N6-(lipoyl)lysine. Enzyme N6-(dihydrolipoyl)lysine + NAD+ <=> Enzyme N6-(lipoyl)lysine + NADH + H+ (R07618, EC 1.8.1.4). Catalysed by dihydrolipoyl dehydrogenase: lpdA (FS418_03555).
  Acetate => Acetyl-CoA. ATP + Acetate + CoA <=> AMP + Diphosphate + Acetyl-CoA (R00235, EC 6.2.1.1). Catalysed by acetyl-CoA synthetase: acs (FS418_15610).
  Ethanol <=> Acetaldehyde. Ethanol + NAD+ <=> Acetaldehyde + NADH + H+ (R00754, EC 1.1.1.1). Catalysed by acetaldehyde dehydrogenase / alcohol dehydrogenase: adhE (FS418_14360).

## Modules complete in this genome
  Gluconeogenesis, oxaloacetate => fructose-6P (M00003)
